human (SysBioChalmers/EnzymeConstrained_humanModels): Sphingolipid metabolism
Organism: Homo sapiens
95 reactions and 126 genes.

- palmitoyl-CoA + serine => 3-dehydrosphinganine + CO2 + CoA in the cytosol. HMR_0738 (EC 2.3.1.50), encoded by (SPTLC1) or (SPTLC2) or (SPTLC3).
- 3-dehydrosphinganine + H+ + NADPH => NADP+ + sphinganine in the cytosol. HMR_0741 (EC 1.1.1.102), encoded by KDSR.
- ATP + sphinganine => ADP + sphinganine-1-phosphate in the cytosol. HMR_0744 (EC 2.7.1.91), encoded by (SPHK2) or (DBP) or (SPHK1).
- H2O + sphinganine-1-phosphate => Pi + sphinganine in the cytosol. HMR_0746 (EC 3.1.3.4), encoded by (PLPP1) or (LPIN2) or (LPIN1) or (LPIN3) or (PLPP2) or (PLPP3).
- acyl-CoA-LD-SM pool + sphinganine => CoA + dihydroceramide pool in the cytosol. Sphingosine N-Acyltransferase (EC 2.3.1.24), encoded by (CERS4) or (CERS5) or (CERS2) or (CERS3) or (CERS6) or (CERS1).
- dihydroceramide pool + H+ + NADPH + O2 => H2O + NADP+ + phytoceramide pool in the cytosol. HMR_0715 (EC 1.14.-.-), encoded by DEGS2.
- H2O + phytoceramide pool => fatty acid-LD-SM pool + phytosphingosine in the cytosol. HMR_0716 (EC 3.5.1.23), encoded by (ENSG00000072444) or (ACER3) or (ASAH1) or (ACER1) or (ACER2) or (ASAH2).
- dihydroceramide pool + H2O <=> fatty acid-LD-SM pool + sphinganine in the cytosol. Ceramidase (EC 3.5.1.23), encoded by (ENSG00000072444) or (ACER3) or (ASAH1) or (ACER1) or (ACER2) or (ASAH2).
- acyl-CoA-LD-TG2 pool + sphinganine => CoA + dihydroceramide pool in the cytosol. HMR_8218, no gene assigned.
- dihydroceramide pool + H+ + NADPH + O2 => ceramide pool + 2 H2O + NADP+ in the cytosol. HMR_0754 (EC 1.14.-.-), encoded by (DEGS1) or (DEGS2).
- ceramide pool + PC-LD pool => 1,2-diacylglycerol-LD-TAG pool + SM pool in the cytosol. HMR_0736 (EC 2.7.8.27), encoded by (SGMS2) or (SGMS1).
- H2O + SM pool => ceramide pool + phosphocholine in the cytosol. Sphingomyelin Phosphodiesterase (EC 3.1.4.12), encoded by (SMPD3) or (SMPD2) or (SMPD4) or (SMPD1) or (ENPP7).
- ceramide pool + CoA => acyl-CoA-LD-SM pool + sphingosine in the cytosol. Sphingosine N-Acyltransferase (EC 2.3.1.24), encoded by (CERS4) or (CERS5) or (CERS2) or (CERS3) or (CERS6) or (CERS1).
- ATP + sphingosine => ADP + sphingosine-1-phosphate in the cytosol. HMR_0773 (EC 2.7.1.91), encoded by (SPHK2) or (DBP) or (SPHK1).
- H2O + sphingosine-1-phosphate => Pi + sphingosine in the cytosol. HMR_0775 (EC 3.1.3.4), encoded by (PLPP1) or (LPIN2) or (LPIN1) or (LPIN3) or (PLPP2) or (PLPP3).
- sphingosine-1-phosphate => ethanolamine-phosphate + hexadecenal in the cytosol. HMR_0779 (EC 4.1.2.27), encoded by SGPL1.
- ethanolamine-phosphate + hexadecanal => sphinganine-1-phosphate in the cytosol. HMR_0748 (EC 4.1.2.27), encoded by SGPL1.
- H+ + hexadecenal + NADPH => hexadecanal + NADP+ in the cytosol. HMR_0781 (EC 1.3.1.27), no gene assigned.
- ATP + ceramide pool => ADP + ceramide-1P pool in the cytosol. HMR_0760 (EC 2.7.1.138), encoded by CERK.
- ceramide-1P pool + H2O => ceramide pool + Pi in the cytosol. Phosphatidate Phosphatase (EC 3.1.3.4), encoded by (PLPP1) or (LPIN2) or (PLPPR2) or (PLPPR4) or (PLPPR3) or (LPIN3) or (LPIN1) or (PLPP2) or (PLPP5) or (PLPP3) or (PLPP4).
- ceramide pool + UDP-glucose => glucosylceramide pool + UDP in the cytosol. Ceramide Glucosyltransferase (EC 2.4.1.80), encoded by UGCG.
- glucosylceramide pool + H2O => ceramide pool + glucose in the cytosol. HMR_0762 (EC 3.2.1.45), encoded by (GBA2) or (GBA) or (GBA3).
- H2O + SM pool => fatty acid-LD-TG1 pool + sphingosylphosphorylcholine in the cytosol. HMR_8245, no gene assigned.
- H2O + sphingosylphosphorylcholine => phosphocholine + sphingosine in the cytosol. HMR_8246 (EC 3.1.4.12), encoded by (SMPD3) or (SMPD2) or (SMPD4) or (SMPD1) or (ENPP7).
- dihydroceramide pool + NADP+ => ceramide pool + H+ + NADPH in the cytosol. HMR_8219, encoded by DEGS1.
- dihydroceramide pool + FAD => ceramide pool + FADH2 in the cytosol. HMR_8220, encoded by DEGS1.
- CDP-choline + ceramide pool + H+ <=> CMP + SM pool in the endoplasmic reticulum. Ceramide Cholinephosphotransferase (EC 2.7.8.3), no gene assigned.
- galactose + glucosylceramide pool => H2O + LacCer pool in the extracellular. HMR_0766 (EC 3.2.1.23), encoded by (LCT) or (GLB1L) or (GLB1).
- H2O + sphingosine-1-phosphate => Pi + sphingosine in the extracellular. Phosphatidate Phosphatase (EC 3.1.3.4), encoded by PLPP1.
- glucosylceramide pool + UDP-galactose => LacCer pool + UDP in the Golgi apparatus. HMR_8147 (EC 2.4.1.-), encoded by B3GNT3.
- LacCer pool + UDP-galactose => globotriaosylceramide + UDP in the Golgi apparatus. HMR_8148 (EC 2.4.1.228), encoded by A4GALT.
- globotriaosylceramide + UDP-N-acetyl-D-galactosamine => globoside + UDP in the Golgi apparatus. HMR_8149 (EC 2.4.1.79), encoded by B3GALNT1.
- globoside + UDP-galactose => galactosylgloboside + H+ + UDP in the Golgi apparatus. HMR_8150 (EC 2.4.1.-), encoded by B3GALT5.
- galactosylgloboside + UDP-N-acetylglucosamine => glcnac-gal-globoside + H+ + UDP in the Golgi apparatus. HMR_8151 (EC 2.4.1.-), encoded by B3GNT3.
- glcnac-gal-globoside + UDP-galactose => gal-glcnac-gal-globoside + UDP in the Golgi apparatus. HMR_8152 (EC 2.4.1.-), encoded by B3GNT3.
- CMP-N-acetylneuraminate + galactosylgloboside => CMP + sialyl-galactosylgloboside in the Golgi apparatus. HMR_8155 (EC 2.4.99.4), encoded by (ST3GAL1) or (ST3GAL4) or (ST3GAL2).
- CMP-N-acetylneuraminate + sialyl-galactosylgloboside => CMP + sialyl(1,3)-sialyl(2,6)-galactosylgloboside in the Golgi apparatus. HMR_8156 (EC 2.4.99.-), encoded by ST6GALNAC2.
- CMP-N-acetylneuraminate + sialyl-galactosylgloboside => CMP + sialyl(2,3)-sialyl(2,6)-galactosylgloboside in the Golgi apparatus. HMR_8159 (EC 2.4.99.-), encoded by ST6GALNAC2.
- CMP-N-acetylneuraminate + sialyl-galactosylgloboside => CMP + disialylgalactosylgloboside in the Golgi apparatus. HMR_8162 (EC 2.4.99.8), encoded by ST8SIA1.
- galactosylgloboside + GDP-L-fucose => fucosyl-galactosylgloboside + GDP in the Golgi apparatus. HMR_8221 (EC 2.4.1.69), encoded by (FUT1) or (FUT2).
- globoside + N-acetylgalactosamine => beta-GalNAc-globoside + H2O in the Golgi apparatus. HMR_8194 (EC 2.4.1.-), encoded by B3GNT3.
- globoside + UDP-N-acetyl-D-galactosamine => alpha-GalNAc-globoside + UDP in the Golgi apparatus. HMR_8198 (EC 2.4.1.88), encoded by GBGT1.
- globotriaosylceramide + UDP-galactose => galthcrm heparan sulfate + UDP in the Golgi apparatus. HMR_8249 (EC 2.4.1.-), encoded by B3GNT3.
- galthcrm heparan sulfate + UDP-galactose => galgalthcrm heparan sulfate + UDP in the Golgi apparatus. HMR_8250 (EC 2.4.1.-), encoded by B3GNT3.
- galgalthcrm heparan sulfate + UDP-galactose => galgalgalthcrm heparan sulfate + UDP in the Golgi apparatus. HMR_8251 (EC 2.4.1.-), encoded by B3GNT3.
- LacCer pool + UDP-N-acetyl-D-galactosamine => GA2 + UDP in the Golgi apparatus. HMR_8165 (EC 2.4.1.92), encoded by B4GALNT1.
- GA2 + UDP-galactose => GA1 + UDP in the Golgi apparatus. HMR_8166 (EC 2.4.1.62), encoded by (B3GALT4) or (B3GALT4).
- CMP-N-acetylneuraminate + GA1 => CMP + GM1b in the Golgi apparatus. HMR_8167 (EC 2.4.99.4), encoded by (ST3GAL1) or (ST3GAL4) or (ST3GAL2).
- CMP-N-acetylneuraminate + GM1b => CMP + GD1alpha in the Golgi apparatus. HMR_8168 (EC 2.4.99.-, 2.4.99.7), encoded by (ST6GALNAC5) or (ST6GALNAC4) or (ST6GALNAC6) or (ST6GALNAC3).
- CMP-N-acetylneuraminate + GD1alpha => CMP + GT1aalpha in the Golgi apparatus. HMR_8169 (EC 2.4.99.-), encoded by ST6GALNAC2.
- CMP-N-acetylneuraminate + GT1aalpha => CMP + GQ1balpha in the Golgi apparatus. HMR_8170 (EC 2.4.99.-), encoded by ST6GALNAC2.
- CMP-N-acetylneuraminate + GM1b => CMP + GD1c in the Golgi apparatus. HMR_8171 (EC 2.4.99.-), encoded by ST8SIA5.
- CMP-N-acetylneuraminate + GA2 => CMP + GM2alpha in the Golgi apparatus. HMR_8172 (EC 2.4.99.-), encoded by ST6GALNAC2.
- GM2alpha + UDP-galactose => GM1alpha + UDP in the Golgi apparatus. HMR_8173 (EC 2.4.1.-), encoded by B3GNT3.
- CMP-N-acetylneuraminate + GM1alpha => CMP + GD1beta in the Golgi apparatus. HMR_8174 (EC 2.4.99.-), encoded by ST6GALNAC2.
- CMP-N-acetylneuraminate + LacCer pool => CMP + GM3 in the Golgi apparatus. HMR_8184 (EC 2.4.99.9), encoded by ST3GAL5.
- CMP-N-acetylneuraminate + GM3 => CMP + GD3 in the Golgi apparatus. HMR_8179, encoded by ST8SIA1.
- CMP-N-acetylneuraminate + GD3 => CMP + GT3 in the Golgi apparatus. HMR_8180 (EC 2.4.99.-), encoded by ST8SIA5.
- GT3 + UDP-N-acetyl-D-galactosamine => GT2 + UDP in the Golgi apparatus. HMR_8192 (EC 2.4.1.92), encoded by B4GALNT1.
- GT2 + UDP-galactose => GT1c + UDP in the Golgi apparatus. HMR_8187 (EC 2.4.1.62), encoded by (B3GALT4) or (B3GALT4).
- CMP-N-acetylneuraminate + GT1c => CMP + GQ1c in the Golgi apparatus. HMR_8176 (EC 2.4.99.-), encoded by ST6GALNAC2.
- CMP-N-acetylneuraminate + GQ1c => CMP + GP1c in the Golgi apparatus. HMR_8177 (EC 2.4.99.-), encoded by ST6GALNAC2.
- CMP-N-acetylneuraminate + GQ1c => CMP + GP1calpha in the Golgi apparatus. HMR_8183 (EC 2.4.99.-), encoded by ST8SIA5.
- acetyl-CoA + GT3 => 9-O-acetylated-GT3 + CoA in the Golgi apparatus. HMR_8228, encoded by SLC33A1.
- GD3 + UDP-N-acetyl-D-galactosamine => GD2 + UDP in the Golgi apparatus. HMR_8191 (EC 2.4.1.92), encoded by B4GALNT1.
- GD2 + UDP-galactose => GD1b + UDP in the Golgi apparatus. HMR_8186 (EC 2.4.1.62), encoded by (B3GALT4) or (B3GALT4).
- CMP-N-acetylneuraminate + GD1b => CMP + GT1b in the Golgi apparatus. HMR_8189 (EC 2.4.99.4), encoded by (ST3GAL1) or (ST3GAL4) or (ST3GAL2).
- CMP-N-acetylneuraminate + GT1b => CMP + GQ1balpha in the Golgi apparatus. HMR_8178 (EC 2.4.99.-), encoded by ST6GALNAC6.
- CMP-N-acetylneuraminate + GT1b => CMP + GQ1b in the Golgi apparatus. HMR_8181 (EC 2.4.99.-), encoded by ST8SIA5.
- acetyl-CoA + GD3 => 9-O-acetylated-GD3 + CoA in the Golgi apparatus. HMR_8226, encoded by SLC33A1.
- GM3 + UDP-N-acetyl-D-galactosamine => GM2 + UDP in the Golgi apparatus. HMR_8190 (EC 2.4.1.92), encoded by B4GALNT1.
- GM2 + UDP-galactose => GM1 + UDP in the Golgi apparatus. HMR_8185 (EC 2.4.1.62), encoded by (B3GALT4) or (B3GALT4).
- CMP-N-acetylneuraminate + GM1 => CMP + GD1a in the Golgi apparatus. HMR_8188 (EC 2.4.99.4), encoded by (ST3GAL1) or (ST3GAL4) or (ST3GAL2).
- CMP-N-acetylneuraminate + GD1a => CMP + GT1aalpha in the Golgi apparatus. HMR_8175 (EC 2.4.99.-), encoded by ST6GALNAC6.
- CMP-N-acetylneuraminate + GD1a => CMP + GT1a in the Golgi apparatus. HMR_8182 (EC 2.4.99.-), encoded by ST8SIA5.
- beta-GalNAc-globoside + UDP => globoside + UDP-N-acetyl-D-galactosamine in the lysosome. HMR_8197, no gene assigned.
- alpha-GalNAc-globoside + UDP => globoside + UDP-N-acetyl-D-galactosamine in the lysosome. HMR_8201 (EC 3.2.1.49), encoded by NAGA.
- H2O + LacCer pool => galactose + glucosylceramide pool in the lysosome. HMR_0786 (EC 3.2.1.23), encoded by GLB1.
- D-galactosyl-N-acylsphingosine + PAPS => PAP + sulfatide galactocerebroside in the Golgi apparatus. HMR_8206 (EC 2.8.2.11), encoded by GAL3ST1.
- H2O + sulfatide galactocerebroside => D-galactosyl-N-acylsphingosine + sulfate in the lysosome. HMR_8209, encoded by ARSA.
- D-galactosyl-N-acylsphingosine + H2O => ceramide pool + galactose in the lysosome. HMR_8210 (EC 3.2.1.46), encoded by GALC.
- ceramide pool + H2O => fatty acid-LD-TG1 pool + sphingosine in the lysosome. HMR_8211, encoded by ASAH1.
- digalactosylceramide + PAPS => digalactosylceramidesulfate + PAP in the Golgi apparatus. HMR_8212 (EC 2.8.2.11), encoded by GAL3ST1.
- digalactosylceramide + H2O => D-galactosyl-N-acylsphingosine + galactose in the lysosome. HMR_8217 (EC 3.2.1.22), encoded by GLA.
- acetyl-CoA + GD3 => 9-O-acetylated-GD3 + CoA in the cytosol. HMR_8224, encoded by SLC33A1.
- acetyl-CoA + GT3 => 9-O-acetylated-GT3 + CoA in the cytosol. HMR_8227, encoded by SLC33A1.
- H2O + sphinganine-1-phosphate => Pi + sphinganine in the endoplasmic reticulum. HMR_8233 (EC 3.1.3.-), encoded by SGPP1.
- H2O + sphingosine-1-phosphate => Pi + sphingosine in the endoplasmic reticulum. HMR_8235 (EC 3.1.3.-), encoded by SGPP1.
- sphinganine-1-phosphate => ethanolamine-phosphate + hexadecanal in the endoplasmic reticulum. HMR_8237 (EC 4.1.2.27), encoded by SGPL1.
- H2O + sphingosine-1-phosphate => ethanolamine-phosphate + palmitate in the endoplasmic reticulum. HMR_8238 (EC 4.1.2.27), encoded by SGPL1.
- ceramide pool + UDP-glucose => glucosylceramide pool + UDP in the endoplasmic reticulum. HMR_8248 (EC 2.4.1.80), encoded by UGCG.
- glucosylceramide pool + UDP-galactose => LacCer pool + UDP in the endoplasmic reticulum. HMR 0765 (EC 2.4.1.-), encoded by (GLT8D1) or (B4GALT7) or (PIGV) or (PIGB) or (POMGNT1) or (B4GALT1) or (UGGT2) or (GALNTL5) or (GALNT7) or (B4GALT2) or (A4GNT) or (B4GALT6) or (PIGZ) or (GLT8D2) or (B4GALT4) or (GCNT7) or (STT3A) or (UGGT1) or (B4GALNT3) or (PIGM) or (OGT) or (GBGT1) or (B3GNT7) or (B4GALT5) or (B4GALT3) or (B3GALT2) or (B3GALNT2) or (POGLUT1) or (STT3B) or (B4GALNT2) or (MGAT5B) or (B3GNT2) or (B3GALT1) or (FUT9) or (POFUT3) or (QTGAL) or (B3GNT4) or (B3GNT5) or (B3GNT8) or (B3GNT3) or (FUT7) or (B4GALNT4) or (B3GALT5) or (B3GLCT) or (ALG1L1P) or (FUT4) or (POFUT4) or (B3GNT6) or (GLT6D1) or (MGAT4D) or (GCNT2P1) or (B3GNT9) or (ALG1L2) or (LOC100288842).
- ceramide pool + CoA => acyl-CoA-LD-SM pool + sphingosine in the Golgi apparatus. HMR_0733 (EC 3.5.1.23), encoded by (ASAH1) or (ACER1) or (ACER2) or (ASAH2).
- ceramide pool + PC-LD pool => 1,2-diacylglycerol-LD-TAG pool + SM pool in the Golgi apparatus. HMR_0735 (EC 2.7.8.27), encoded by (SGMS2) or (SGMS1).
- H2O + SM pool => ceramide pool + phosphocholine in the Golgi apparatus. HMR_8242 (EC 3.1.4.12), encoded by SMPD3.